One subsystem of MEintmetabat283Balanced (celawson87/reverseEcology), a genome-scale metabolic model of an organism or community that the file does not name: 6 reactions and 4 genes.

1. Acetyl-CoA:L-homoserine O-acetyltransferase, EC 2.3.1.31
   Acetyl-CoA + L-Homoserine → CoA + O-Acetyl-L-homoserine  (cytoplasm)
   Genes: kb|g.236091.CDS.691

2. O-Acetyl-L-homoserine succinate-lyase (adding cysteine), EC 2.5.1.49, 4.2.99.9
   O-Acetyl-L-homoserine + L-Cysteine ⇌ H+ + Acetate + Cystathionine  (cytoplasm)
   Genes: kb|g.236091.CDS.53

3. O-Succinyl-L-homoserine succinate-lyase (adding cysteine), EC 2.5.1.48, 4.2.99.9
   H+ + Succinate + Cystathionine ⇌ L-Cysteine + O-Succinyl-L-homoserine  (cytoplasm)
   Genes: kb|g.236091.CDS.53

4. O-Succinyl-L-homoserine succinate-lyase (adding cysteine), EC 2.5.1.48, 4.2.99.9
   H2O + O-Succinyl-L-homoserine → H+ + Succinate + NH3 + 2-Oxobutyrate  (cytoplasm)
   Genes: kb|g.236091.CDS.53

5. O-Succinyl-L-homoserine succinate-lyase (adding cysteine), EC 2.5.1.48, 4.2.99.9, 2.5.1.-
   H2S + O-Succinyl-L-homoserine → H+ + Homocysteine + Succinate  (cytoplasm)
   Genes: kb|g.236091.CDS.692

6. ATP:L-methione S-adenosyltransferase, EC 2.5.1.6
   L-Methionine + H2O + ATP → Phosphate + PPi + S-Adenosyl-L-methionine  (cytoplasm)
   Genes: kb|g.236091.CDS.157

Subsystem: Methionine Biosynthesis